Transport, extracellular in Homo sapiens (part 1 of 9)
Subsystem of Generic genome-scale metabolic model of Homo sapiens (vttresearch/Comp2GPR), a genome-scale metabolic model of Homo sapiens. It holds 1642 reactions and 301 genes.
The model file names no subsystems; reactions are grouped by the subsystem or pathway that their identifiers have in BiGG, VMH, KEGG or MetaCyc, so a group may be only a fragment of its pathway.

1. 5-Hydroxy-L-Tryptophan Secretion via Secretory Vesicle (ATP Driven), EC 1.13.11.52
   5-hydroxy-L-tryptophan [cytosol] + ATP [cytosol] + H2O [cytosol] → 5-hydroxy-L-tryptophan [extracellular] + ADP [cytosol] + H+ [cytosol] + Pi [cytosol]
   Genes: SLC18A1 or SLC18A2
   Evidence: PMID 12827358, 15383652

2. Acetylcholine Secretion via Secretory Vesicle (ATP Driven)
   acetylcholine [cytosol] + ATP [cytosol] + H2O [cytosol] → acetylcholine [extracellular] + ADP [cytosol] + H+ [cytosol] + Pi [cytosol]
   Genes: SLC18A3
   Evidence: PMID 12827358, 15383652

3. Adrenaline Secretion via Secretory Vesicle (ATP Driven)
   adrenaline [cytosol] + ATP [cytosol] + H2O [cytosol] → ADP [cytosol] + adrenaline [extracellular] + H+ [cytosol] + Pi [cytosol]
   Genes: SLC18A1 or SLC18A2
   Evidence: PMID 12827358, 15383652

4. B-Alanine Secretion via Secretory Vesicle (ATP Driven), EC 2.3.1.65
   ATP [cytosol] + beta-alanine [cytosol] + H2O [cytosol] → ADP [cytosol] + beta-alanine [extracellular] + H+ [cytosol] + Pi [cytosol]
   Genes: SLC32A1
   Evidence: PMID 12750892, 15383652

5. Biotin Transport via Sodium Symport
   ATP [cytosol] + biotin [extracellular] + H2O [cytosol] + Na+ [extracellular] → ADP [cytosol] + biotin [cytosol] + H+ [cytosol] + Na+ [cytosol] + Pi [cytosol]
   Genes: SLC5A6
   Evidence: PMID 10329687, 10334869, 12646417, 15561972, 9516450

6. Biotin Uptake (Antiport)
   biotin [extracellular] + H+ [cytosol] → biotin [cytosol] + H+ [extracellular]
   Evidence: PMID 14770311, 15623830

7. Beta-Tocopherol (Vit. E) Transport
   Beta-Tocopherol [extracellular] → Beta-Tocopherol [cytosol]

8. Benzoate Transport (Diffusion), EC 3.5.1.6
   benzoate [extracellular] ⇌ benzoate [cytosol]

9. Crmp Hs Transport, EC 2.7.7.15
   ceramide-1P pool [cytosol] ⇌ ceramide-1P pool [extracellular]
   Evidence: PMID 15585321

10. Diacylglycerol Transport, EC 2.7.1.107
   1,2-diacylglycerol-LD-TAG pool [extracellular] ⇌ 1,2-diacylglycerol-LD-TAG pool [cytosol]

11. transport of tridecylic acid (cytosol to extracellular)
   ATP [cytosol] + H2O [cytosol] + tridecylic acid [cytosol] → ADP [cytosol] + H+ [cytosol] + Pi [cytosol] + tridecylic acid [extracellular]
   Genes: ABCA1

12. transport of (9E)-tetradecenoic acid (cytosol to extracellular)
   (9E)-tetradecenoic acid [extracellular] → (9E)-tetradecenoic acid [cytosol]
   Genes: SLC27A6 or FABP3 or SLC27A1 or CD36 or SLC27A3 or FABP2 or FABP1 or FABP7 or FABP5 or SLC27A4 or FABP6 or FABP4 or FABP12 or FABP9

13. transport of (7Z)-tetradecenoic acid (cytosol to extracellular)
   (7Z)-tetradecenoic acid [cytosol] + ATP [cytosol] + H2O [cytosol] → (7Z)-tetradecenoic acid [extracellular] + ADP [cytosol] + H+ [cytosol] + Pi [cytosol]
   Genes: ABCA1

14. transport of physeteric acid (cytosol to extracellular)
   ATP [cytosol] + H2O [cytosol] + physeteric acid [cytosol] → ADP [cytosol] + H+ [cytosol] + physeteric acid [extracellular] + Pi [cytosol]
   Genes: ABCA1

15. transport of 7-palmitoleic acid (cytosol to extracellular)
   7-palmitoleic acid [extracellular] → 7-palmitoleic acid [cytosol]
   Genes: SLC27A6 or FABP3 or SLC27A1 or CD36 or SLC27A3 or FABP2 or FABP1 or FABP7 or FABP5 or SLC27A4 or FABP6 or FABP4 or FABP12 or FABP9

16. transport of (10Z)-heptadecenoic acid (cytosol to extracellular)
   (10Z)-heptadecenoic acid [cytosol] + ATP [cytosol] + H2O [cytosol] → (10Z)-heptadecenoic acid [extracellular] + ADP [cytosol] + H+ [cytosol] + Pi [cytosol]
   Genes: ABCA1

17. transport of 9-heptadecylenic acid (cytosol to extracellular)
   9-heptadecylenic acid [extracellular] → 9-heptadecylenic acid [cytosol]
   Genes: SLC27A6 or FABP3 or SLC27A1 or CD36 or SLC27A3 or FABP2 or FABP1 or FABP7 or FABP5 or SLC27A4 or FABP6 or FABP4 or FABP12 or FABP9

18. transport of cis-vaccenic acid (cytosol to extracellular)
   cis-vaccenic acid [extracellular] → cis-vaccenic acid [cytosol]
   Genes: SLC27A6 or FABP3 or SLC27A1 or CD36 or SLC27A3 or FABP2 or FABP1 or FABP7 or FABP5 or SLC27A4 or FABP6 or FABP4 or FABP12 or FABP9

19. transport of (7Z)-octadecenoic acid (cytosol to extracellular)
   (7Z)-octadecenoic acid [cytosol] + ATP [cytosol] + H2O [cytosol] → (7Z)-octadecenoic acid [extracellular] + ADP [cytosol] + H+ [cytosol] + Pi [cytosol]
   Genes: ABCA1

20. transport of (6Z,9Z)-octadecadienoic acid (cytosol to extracellular)
   (6Z,9Z)-octadecadienoic acid [cytosol] + ATP [cytosol] + H2O [cytosol] → (6Z,9Z)-octadecadienoic acid [extracellular] + ADP [cytosol] + H+ [cytosol] + Pi [cytosol]

21. transport of nonadecylic acid (cytosol to extracellular)
   ATP [cytosol] + H2O [cytosol] + nonadecylic acid [cytosol] → ADP [cytosol] + H+ [cytosol] + nonadecylic acid [extracellular] + Pi [cytosol]
   Genes: ABCA1

22. transport of (13Z)-eicosenoic acid (cytosol to extracellular)
   (13Z)-eicosenoic acid [cytosol] + ATP [cytosol] + H2O [cytosol] → (13Z)-eicosenoic acid [extracellular] + ADP [cytosol] + H+ [cytosol] + Pi [cytosol]
   Genes: ABCA1

23. transport of 8,11-eicosadienoic acid (cytosol to extracellular)
   8,11-eicosadienoic acid [cytosol] + ATP [cytosol] + H2O [cytosol] → 8,11-eicosadienoic acid [extracellular] + ADP [cytosol] + H+ [cytosol] + Pi [cytosol]
   Genes: ABCA1

24. transport of heneicosanoic acid (cytosol to extracellular)
   ATP [cytosol] + H2O [cytosol] + heneicosanoic acid [cytosol] → ADP [cytosol] + H+ [cytosol] + heneicosanoic acid [extracellular] + Pi [cytosol]

25. transport of behenic acid (cytosol to extracellular)
   ATP [cytosol] + behenic acid [cytosol] + H2O [cytosol] → ADP [cytosol] + behenic acid [extracellular] + H+ [cytosol] + Pi [cytosol]

26. transport of cis-cetoleic acid (cytosol to extracellular)
   ATP [cytosol] + cis-cetoleic acid [cytosol] + H2O [cytosol] → ADP [cytosol] + cis-cetoleic acid [extracellular] + H+ [cytosol] + Pi [cytosol]
   Genes: ABCA1

27. transport of tricosanoic acid (cytosol to extracellular)
   ATP [cytosol] + H2O [cytosol] + tricosanoic acid [cytosol] → ADP [cytosol] + H+ [cytosol] + Pi [cytosol] + tricosanoic acid [extracellular]
   Genes: ABCA1

28. transport of cerotic acid (cytosol to extracellular)
   ATP [cytosol] + cerotic acid [cytosol] + H2O [cytosol] → ADP [cytosol] + cerotic acid [extracellular] + H+ [cytosol] + Pi [cytosol]
   Genes: ABCA1

29. transport of ximenic acid (cytosol to extracellular)
   ATP [cytosol] + H2O [cytosol] + ximenic acid [cytosol] → ADP [cytosol] + H+ [cytosol] + Pi [cytosol] + ximenic acid [extracellular]

30. transport of stearidonic acid (cytosol to extracellular)
   ATP [cytosol] + H2O [cytosol] + stearidonic acid [cytosol] → ADP [cytosol] + H+ [cytosol] + Pi [cytosol] + stearidonic acid [extracellular]

31. transport of omega-3-arachidonic acid (cytosol to extracellular)
   ATP [cytosol] + H2O [cytosol] + omega-3-arachidonic acid [cytosol] → ADP [cytosol] + H+ [cytosol] + omega-3-arachidonic acid [extracellular] + Pi [cytosol]

32. transport of EPA (cytosol to extracellular)
   ATP [cytosol] + EPA [cytosol] + H2O [cytosol] → ADP [cytosol] + EPA [extracellular] + H+ [cytosol] + Pi [cytosol]
   Genes: ABCA1

33. transport of (9Z,12Z,15Z,18Z,21Z)-TPA (cytosol to extracellular)
   (9Z,12Z,15Z,18Z,21Z)-TPA [cytosol] + ATP [cytosol] + H2O [cytosol] → (9Z,12Z,15Z,18Z,21Z)-TPA [extracellular] + ADP [cytosol] + H+ [cytosol] + Pi [cytosol]
   Genes: ABCA1

34. transport of (11Z,14Z,17Z)-eicosatrienoic acid (cytosol to extracellular)
   (11Z,14Z,17Z)-eicosatrienoic acid [cytosol] + ATP [cytosol] + H2O [cytosol] → (11Z,14Z,17Z)-eicosatrienoic acid [extracellular] + ADP [cytosol] + H+ [cytosol] + Pi [cytosol]
   Genes: ABCA1

35. transport of 13,16,19-docosatrienoic acid (cytosol to extracellular)
   13,16,19-docosatrienoic acid [cytosol] + ATP [cytosol] + H2O [cytosol] → 13,16,19-docosatrienoic acid [extracellular] + ADP [cytosol] + H+ [cytosol] + Pi [cytosol]
   Genes: ABCA1

36. transport of 10,13,16,19-docosatetraenoic acid (cytosol to extracellular)
   10,13,16,19-docosatetraenoic acid [cytosol] + ATP [cytosol] + H2O [cytosol] → 10,13,16,19-docosatetraenoic acid [extracellular] + ADP [cytosol] + H+ [cytosol] + Pi [cytosol]

37. transport of 12,15,18,21-tetracosatetraenoic acid (cytosol to extracellular)
   12,15,18,21-tetracosatetraenoic acid [cytosol] + ATP [cytosol] + H2O [cytosol] → 12,15,18,21-tetracosatetraenoic acid [extracellular] + ADP [cytosol] + H+ [cytosol] + Pi [cytosol]
   Genes: ABCA1

38. transport of (6Z,9Z,12Z,15Z,18Z)-TPA (cytosol to extracellular)
   (6Z,9Z,12Z,15Z,18Z)-TPA [cytosol] + ATP [cytosol] + H2O [cytosol] → (6Z,9Z,12Z,15Z,18Z)-TPA [extracellular] + ADP [cytosol] + H+ [cytosol] + Pi [cytosol]
   Genes: ABCA1

39. transport of (4Z,7Z,10Z,13Z,16Z)-DPA (cytosol to extracellular)
   (4Z,7Z,10Z,13Z,16Z)-DPA [cytosol] + ATP [cytosol] + H2O [cytosol] → (4Z,7Z,10Z,13Z,16Z)-DPA [extracellular] + ADP [cytosol] + H+ [cytosol] + Pi [cytosol]
   Genes: ABCA1

40. transport of (11Z,14Z)-eicosadienoic acid (cytosol to extracellular)
   (11Z,14Z)-eicosadienoic acid [cytosol] + ATP [cytosol] + H2O [cytosol] → (11Z,14Z)-eicosadienoic acid [extracellular] + ADP [cytosol] + H+ [cytosol] + Pi [cytosol]
   Genes: ABCA1

41. transport of (13Z,16Z)-docosadienoic acid (cytosol to extracellular)
   (13Z,16Z)-docosadienoic acid [cytosol] + ATP [cytosol] + H2O [cytosol] → (13Z,16Z)-docosadienoic acid [extracellular] + ADP [cytosol] + H+ [cytosol] + Pi [cytosol]
   Genes: ABCA1

42. transport of (3R)-phytanic acid (cytosol to extracellular), EC 1.14.99.1
   (3R)-phytanic acid [extracellular] ⇌ (3R)-phytanic acid [cytosol]

43. transport of bile-PC pool (cytosol to extracellular)
   ATP [cytosol] + bile-PC pool [cytosol] + H2O [cytosol] → ADP [cytosol] + bile-PC pool [extracellular] + H+ [cytosol] + Pi [cytosol]
   Genes: ABCB4
   Evidence: PMID 12663868, 16622704, 17404808

44. transport of PC-LD pool (cytosol to extracellular)
   ATP [cytosol] + H2O [cytosol] + PC-LD pool [cytosol] → ADP [cytosol] + H+ [cytosol] + PC-LD pool [extracellular] + Pi [cytosol]
   Genes: ABCB4 or ABCA1
   Evidence: PMID 16858612

45. Blood Group Intracellular Transport
   Ley Glycolipid [extracellular] ⇌ Ley Glycolipid [cytosol]

46. Blood Group Intracellular Transport
   Leb Glycolipid [extracellular] ⇌ Leb Glycolipid [cytosol]

47. Glucose Transport via Membrane Vesicle, EC 3.2.1.31
   glucose [endoplasmic reticulum] → glucose [extracellular]
   Evidence: PMID 11882499

48. Transport of D-Glucose via Proton Symport, EC 3.2.1.50
   glucose [extracellular] + 2 H+ [extracellular] ⇌ glucose [cytosol] + 2 H+ [cytosol]
   Genes: SLC5A1
   Evidence: PMID 11024018, 11034615, 12748858, 2490366, 8063771

49. transport of glucose (cytosol to extracellular)
   glucose [cytosol] ⇌ glucose [extracellular]
   Genes: SLC2A3 or SLC2A9 or SLC2A1 or SLC2A11 or SLC2A8 or SLC2A5 or SLC2A12 or SLC2A6 or SLC2A2 or SLC2A14 or SLC2A4 or SLC2A7 or SLC2A10
   Evidence: PMID 11780753, 11780754, 11882499, 16314530, 16669350, 9770484

50. transport of glucose (cytosol to extracellular)
   glucose [extracellular] + Na+ [extracellular] → glucose [cytosol] + Na+ [cytosol]
   Genes: SLC5A9 or SLC5A2 or SLC5A10 or SLC5A11
   Evidence: PMID 12748858

51. transport of glucose (cytosol to extracellular)
   glucose [extracellular] + 2 Na+ [extracellular] → glucose [cytosol] + 2 Na+ [cytosol]
   Genes: SLC5A1

52. Secretion of L-Glycerate, EC 1.2.3.5
   (S)-Glycerate [cytosol] → (S)-Glycerate [extracellular]
   Evidence: PMID 9604805

53. Histamine Secretion via Secretory Vesicle (ATP Driven), EC 2.7.1.1
   ATP [cytosol] + H2O [cytosol] + histamine [cytosol] → ADP [cytosol] + H+ [cytosol] + histamine [extracellular] + Pi [cytosol]
   Genes: SLC18A1 or SLC18A2
   Evidence: PMID 12827358, 15383652

54. transport of histamine (cytosol to extracellular)
   histamine [cytosol] ⇌ histamine [extracellular]
   Genes: SLC22A2 or SLC22A3 or SLC22A1
   Evidence: PMID 12883891

55. S-Adenosyl-L-Methionine:Histamine N-Tele-Methyltransferase, Extracellular
   histamine + SAM → H+ + N-methylhistamine + SAH  (extracellular)
   Genes: HNMT
   Evidence: PMID 12358773

56. Facilitated Diffusion Through Uniport Oct1 into Extracellular Space, EC 7.6.2.2
   N-methylhistamine [cytosol] ⇌ N-methylhistamine [extracellular]
   Genes: SLC22A3
   Evidence: PMID 12883891, 16648665

57. H+/K+ Gastric/Non-Gastric P-ATPase And ABC ATPase, EC 7.2.2.19
   ATP [cytosol] + H2O [cytosol] + K+ [extracellular] + 2 Na+ [cytosol] → ADP [cytosol] + H+ [cytosol] + K+ [cytosol] + 2 Na+ [extracellular] + Pi [cytosol]
   Genes: ATP12A and ATP4B
   Evidence: PMID 2160952, 7900835

58. Lactose Transport from Golgi to Extracellular (Via Vesicle), EC 1.14.13.9
   lactose [Golgi apparatus] → lactose [extracellular]

59. Lysophosphatidylcholine Transport
   2-lysolecithin pool [extracellular] ⇌ 2-lysolecithin pool [cytosol]
   Evidence: PMID 9430701

60. Monoacylglycerol 2 Transport, EC 1.2.1.5
   1-acylglycerol-3P pool [extracellular] ⇌ 1-acylglycerol-3P pool [cytosol]
   Evidence: PMID 10344773

61. Sodium Transport (Uniport)
   Na+ [extracellular] ⇌ Na+ [cytosol]
   Genes: SCN1A or SCN2A or SCN3A or SCN4A or SCN5A or SCN7A or SCN8A or SCN9A or SCN10A or SCN11A or HCN1 or HCN4 or TPCN1 or TPCN2 or NALCN or (SCNN1A and SCNN1B and SCNN1G) or SCNN1D
   Evidence: PMID 10893432, 11024018, 11034615, 12679487, 12748858, 1372904, 15546855, 2490366, 7537337, 7789985, 8063771, 8559252, 8806637, 9341168, 22573384, 26772908

62. Sodium/Ammonium Proton Antiporter
   Na+ [cytosol] + NH4+ [extracellular] ⇌ Na+ [extracellular] + NH4+ [cytosol]
   Genes: SLC9A3 or SLC9A1 or SLC9A2
   Evidence: PMID 10444453, 12845533, 2536298, 2581505, 7631746, 8199403, 8595899

63. Transport of Ammonium ion via Proton Antiport, EC 2.7.4.6
   H+ [extracellular] + NH4+ [cytosol] ⇌ H+ [cytosol] + NH4+ [extracellular]
   Genes: RHAG or RHBG
   Evidence: PMID 10444453, 11024028, 12920597, 1417776, 14966114, 15284342, 8595899

64. Phosphatidylethanolamine Flippase, EC 7.6.2.1
   ATP [cytosol] + H2O [cytosol] + PE-LD pool [extracellular] → ADP [cytosol] + H+ [cytosol] + PE-LD pool [cytosol] + Pi [cytosol]
   Genes: ABCB4 or ATP8A1 or ATP10A
   Evidence: PMID 10198212, 10856717, 11353404

65. Phosphatidylethanolamine Transport, EC 2.3.1.12
   PE-LD pool [extracellular] ⇌ PE-LD pool [cytosol]
   Evidence: PMID 11591435, 12814641, 15599942, 1679347, 7487879, 8188243

66. Fatty Acid Transport via Diffusion, EC 1.14.99.1
   (3S)-phytanic acid [extracellular] ⇌ (3S)-phytanic acid [cytosol]

67. Propionate Transport, Diffusion
   propanoate [extracellular] → propanoate [cytosol]
   Evidence: PMID 8135845

68. Propionate Transport by Smct1
   Na+ [extracellular] + propanoate [extracellular] ⇌ Na+ [cytosol] + propanoate [cytosol]
   Genes: SLC5A8

69. Fatty Acid Retinol Efflux
   retinyl-ester [cytosol] → retinyl-ester [extracellular]
   Evidence: PMID 1503811

70. Fatty Acid Retinol Efflux (9-Cis)
   fatty acid 9-cis-retinol [cytosol] → fatty acid 9-cis-retinol [extracellular]
   Evidence: PMID 1503811

71. Triacylglycerol Transport, EC 3.1.6.2
   TAG-VLDL pool [extracellular] ⇌ TAG-VLDL pool [cytosol]

72. Thiamine Monophosphate Transport in via Anion Antiport
   H2O [cytosol] + thiamin-P [extracellular] ⇌ H2O [extracellular] + thiamin-P [cytosol]
   Genes: SLC19A1
   Evidence: PMID 10542220, 14770311

73. transport of hydroxide and thiamin-P (cytosol to extracellular)
   hydroxide [cytosol] + thiamin-P [extracellular] ⇌ hydroxide [extracellular] + thiamin-P [cytosol]
   Genes: SLC19A1
   Evidence: PMID 9602167

74. transport of 5-formyl-THF and hydroxide (cytosol to extracellular)
   5-formyl-THF [cytosol] + hydroxide [extracellular] ⇌ 5-formyl-THF [extracellular] + hydroxide [cytosol]
   Genes: SLC19A1
   Evidence: PMID 9602167

75. 5-Formyltetrahydrofolate Transport via Anion Antiport
   5-formyl-THF [extracellular] + H2O [cytosol] ⇌ 5-formyl-THF [cytosol] + H2O [extracellular]
   Genes: SLC19A1
   Evidence: PMID 11375437, 14770311

76. transport of 5-methyl-THF and hydroxide (cytosol to extracellular)
   5-methyl-THF [cytosol] + hydroxide [extracellular] ⇌ 5-methyl-THF [extracellular] + hydroxide [cytosol]
   Genes: SLC19A1
   Evidence: PMID 9602167

77. 5-Methyltetrahydrofolate Transport via Anion Antiport
   5-methyl-THF [extracellular] + H2O [cytosol] ⇌ 5-methyl-THF [cytosol] + H2O [extracellular]
   Genes: SLC19A1
   Evidence: PMID 11375437, 14770311

78. transport of 5-methyl-THF (cytosol to extracellular)
   5-methyl-THF [cytosol] ⇌ 5-methyl-THF [extracellular]
   Genes: FOLR1 or FOLR3

79. transport of folate and hydroxide (cytosol to extracellular)
   folate [cytosol] + hydroxide [extracellular] ⇌ folate [extracellular] + hydroxide [cytosol]
   Genes: SLC19A1
   Evidence: PMID 9602167

80. Folate Transport via Anion Antiport, EC 3.1.3.11
   folate [extracellular] + H2O [cytosol] ⇌ folate [cytosol] + H2O [extracellular]
   Genes: SLC19A1
   Evidence: PMID 11375437, 14770311

81. Folate Transport by ABCa11
   ATP [cytosol] + folate [cytosol] + H2O [cytosol] → ADP [cytosol] + folate [extracellular] + H+ [cytosol] + Pi [cytosol]
   Genes: ABCC2 or ABCC1 or ABCC5 or ABCG2 or ABCC4

82. Folate Transport by Oat1
   AKG [cytosol] + folate [extracellular] + Na+ [extracellular] ⇌ AKG [extracellular] + folate [cytosol] + Na+ [cytosol]
   Genes: SLC22A6

83. transport of AKG (cytosol to extracellular)
   AKG [extracellular] + 3 Na+ [extracellular] → AKG [cytosol] + 3 Na+ [cytosol]
   Genes: SLC13A3
   Evidence: PMID 12739168, 12915942

84. Transport of Kynurenic Acid
   4-hydroxy-2-quinolinecarboxylic acid [extracellular] + AKG [cytosol] ⇌ 4-hydroxy-2-quinolinecarboxylic acid [cytosol] + AKG [extracellular]
   Genes: SLC22A8 or SLC22A6

85. Transport of Kynurenic Acid
   4-hydroxy-2-quinolinecarboxylic acid [extracellular] ⇌ 4-hydroxy-2-quinolinecarboxylic acid [cytosol]

86. Transport of 2-Oxoadipate by Alpha-Ketoglutarate Antiport, EC 3.1.1.4
   2-oxoadipate [cytosol] + AKG [extracellular] ⇌ 2-oxoadipate [extracellular] + AKG [cytosol]

87. Transport of Homovanillate by Oat3
   AKG [extracellular] + homovanillate [cytosol] ⇌ AKG [cytosol] + homovanillate [extracellular]
   Genes: SLC22A8
   Evidence: PMID 11967025, 12679720, 21865262

88. Transport of 3-Hydroxy-Glutarate, Extracellular, Antiport
   AKG [extracellular] + 3-Hydroxy-Glutarate [cytosol] ⇌ AKG [cytosol] + 3-Hydroxy-Glutarate [extracellular]
   Genes: SLC22A8

89. Transport of 2-Hydroxy-Glutarate, Extracellular, Antiport
   AKG [extracellular] + 2-Hydroxy-Glutarate [cytosol] ⇌ AKG [cytosol] + 2-Hydroxy-Glutarate [extracellular]
   Genes: SLC22A8

90. Transport of Glutarate, Extracellular, Antiport
   AKG [extracellular] + Glutarate [cytosol] ⇌ AKG [cytosol] + Glutarate [extracellular]
   Genes: SLC22A8

91. Transport by Oat1/Oat3 into Extracellular Space
   5-hydroxytryptophol [extracellular] + AKG [cytosol] ⇌ 5-hydroxytryptophol [cytosol] + AKG [extracellular]
   Genes: SLC22A8 or SLC22A6
   Evidence: PMID 14737013

92. Folate Transport by Oats
   folate [extracellular] + sulfate [cytosol] ⇌ folate [cytosol] + sulfate [extracellular]
   Genes: SLC22A7 or SLC22A8

93. Folate Transport by OATP
   folate [extracellular] + HCO3- [cytosol] ⇌ folate [cytosol] + HCO3- [extracellular]
   Genes: SLCO1A2 or SLCO1B1

94. Bicarbonate Transport (HCl/ (Hcl/NaHCO3 Antiport)
   chloride [cytosol] + H+ [cytosol] + HCO3- [extracellular] + Na+ [extracellular] ⇌ chloride [extracellular] + H+ [extracellular] + HCO3- [cytosol] + Na+ [cytosol]
   Genes: SLC4A8 or SLC4A10
   Evidence: PMID 14722772

95. Chloride Transport via Hydroxide Antiport (2:1), EC 2.7.3.2
   2 chloride [extracellular] + H2O [cytosol] → 2 chloride [cytosol] + H2O [extracellular]
   Genes: SLC26A6
   Evidence: PMID 12759755

96. transport of chloride (cytosol to extracellular)
   chloride [cytosol] + K+ [cytosol] → chloride [extracellular] + K+ [extracellular]
   Genes: SLC12A7 or SLC12A4 or SLC12A5 or SLC12A6
   Evidence: PMID 12739168, 8663127

97. Neurotransmitter:Sodium Symporter (Nss) Tcdb:2.A.22.3.3, EC 2.3.1.86
   chloride [extracellular] + Na+ [extracellular] + taurine [extracellular] → chloride [cytosol] + Na+ [cytosol] + taurine [cytosol]
   Genes: SLC6A6
   Evidence: PMID 12719981

98. Transport of 3-Ureidopropionate
   3-ureidopropionate [extracellular] + chloride [extracellular] + 2 Na+ [extracellular] ⇌ 3-ureidopropionate [cytosol] + chloride [cytosol] + 2 Na+ [cytosol]

99. Transport of 3-Ureidopropionate
   3-ureidopropionate [extracellular] + H+ [extracellular] ⇌ 3-ureidopropionate [cytosol] + H+ [cytosol]

100. Transport of 3-Ureidopropionate
   3-ureidopropionate [extracellular] ⇌ 3-ureidopropionate [cytosol]

101. Betaine Transport by Bgt
   betaine [extracellular] + chloride [extracellular] + Na+ [extracellular] ⇌ betaine [cytosol] + chloride [cytosol] + Na+ [cytosol]
   Genes: SLC6A12

102. GABA Transport by Bgt
   4-aminobutyrate [extracellular] + chloride [extracellular] + Na+ [extracellular] ⇌ 4-aminobutyrate [cytosol] + chloride [cytosol] + Na+ [cytosol]
   Genes: SLC6A12

103. GABA Secretion via Secretory Vesicle (ATP Driven)
   4-aminobutyrate [cytosol] + ATP [cytosol] + H2O [cytosol] → 4-aminobutyrate [extracellular] + ADP [cytosol] + H+ [cytosol] + Pi [cytosol]
   Genes: SLC32A1
   Evidence: PMID 12750892, 15383652

104. transport of 4-aminobutyrate (cytosol to extracellular)
   4-aminobutyrate [extracellular] + 2 Na+ [extracellular] → 4-aminobutyrate [cytosol] + 2 Na+ [cytosol]
   Genes: SLC6A13 or SLC6A12 or SLC6A11 or SLC6A1

105. transport of 4-aminobutyrate (cytosol to extracellular)
   3 4-aminobutyrate [cytosol] + ATP [cytosol] + H2O [cytosol] → 3 4-aminobutyrate [extracellular] + ADP [cytosol] + H+ [cytosol] + Pi [cytosol]
   Genes: SLC32A1

106. transport of 4-aminobutyrate (cytosol to extracellular)
   4-aminobutyrate [extracellular] + H+ [extracellular] → 4-aminobutyrate [cytosol] + H+ [cytosol]
   Genes: SLC36A1

107. Malonate Transport, Antiport with Chloride
   chloride [extracellular] + malonate [cytosol] ⇌ chloride [cytosol] + malonate [extracellular]
   Evidence: PMID 3627105

108. Transport of L-Cysteate, Taurine Transport System
   chloride [extracellular] + L-cysteate [extracellular] + 2 Na+ [extracellular] ⇌ chloride [cytosol] + L-cysteate [cytosol] + 2 Na+ [cytosol]
   Evidence: PMID 4716833

109. 2-Methylbutyrylglycine Transport, Extracellular
   2-methylbutyrylglycine [cytosol] + chloride [cytosol] + 3 Na+ [cytosol] ⇌ 2-methylbutyrylglycine [extracellular] + chloride [extracellular] + 3 Na+ [extracellular]
   Genes: SLC6A5
   Evidence: PMID 16899062, 2345678, 15817498, 12719981

110. transport of chloride (cytosol to extracellular)
   2 chloride [extracellular] + K+ [extracellular] + Na+ [extracellular] → 2 chloride [cytosol] + K+ [cytosol] + Na+ [cytosol]
   Genes: SLC12A2 or SLC12A1
   Evidence: PMID 12739168, 8640224

111. 3-Methyl-Crotonyl-Glycine Transport, Extracellular
   3-methylcrotonoylglycine [cytosol] + chloride [cytosol] + 3 Na+ [cytosol] ⇌ 3-methylcrotonoylglycine [extracellular] + chloride [extracellular] + 3 Na+ [extracellular]
   Genes: SLC6A5
   Evidence: PMID 20649585, 12719981

112. transport of chloride and glycine (cytosol to extracellular)
   chloride [extracellular] + glycine [extracellular] + 2 Na+ [extracellular] → chloride [cytosol] + glycine [cytosol] + 2 Na+ [cytosol]
   Genes: SLC6A9 or SLC6A14
   Evidence: PMID 12719981

113. Isovalerylglycine Transport, Extracellular
   chloride [cytosol] + isovalerylglycine [cytosol] + 3 Na+ [cytosol] ⇌ chloride [extracellular] + isovalerylglycine [extracellular] + 3 Na+ [extracellular]
   Evidence: PMID 20649585, 12719981

114. transport of chloride and glycine (cytosol to extracellular)
   chloride [extracellular] + glycine [extracellular] + 3 Na+ [extracellular] → chloride [cytosol] + glycine [cytosol] + 3 Na+ [cytosol]
   Genes: SLC6A5

115. Secretion of Glycine via Secretory Vesicle (ATP Driven)
   ATP [cytosol] + glycine [cytosol] + H2O [cytosol] → ADP [cytosol] + glycine [extracellular] + H+ [cytosol] + Pi [cytosol]
   Genes: SLC32A1
   Evidence: PMID 12750892, 15383652

116. transport of glycine (cytosol to extracellular)
   glycine [extracellular] → glycine [cytosol]
   Genes: (SLC7A8 and SLC3A2) or SLC7A5 or SLC36A1 or SLC7A10 or SLC43A1 or SLC6A18
   Evidence: PMID 12930836, 16288981, 911815, 10049700, 10574970, 11389679, 11557028, 11564694, 12824232, 14574404

117. transport of alanine and glycine (cytosol to extracellular)
   alanine [cytosol] + glycine [extracellular] ⇌ alanine [extracellular] + glycine [cytosol]
   Genes: SLC7A5 or SLC7A10 or SLC3A2
   Evidence: PMID 14770309, 14770310

118. transport of alanine (cytosol to extracellular)
   alanine [extracellular] → alanine [cytosol]
   Genes: (SLC7A8 and SLC3A2) or SLC7A5 or SLC36A1 or SLC7A10 or SLC7A7
   Evidence: PMID 12930836, 16288981, 911815, 10049700, 10574970, 11389679, 11557028, 11564694, 12824232, 14574404

119. transport of alanine and glutamine (cytosol to extracellular)
   alanine [cytosol] + glutamine [extracellular] ⇌ alanine [extracellular] + glutamine [cytosol]
   Genes: SLC7A5 or SLC7A10 or SLC3A2
   Evidence: PMID 14770309, 14770310

120. transport of alanine (cytosol to extracellular)
   alanine [extracellular] + Na+ [extracellular] → alanine [cytosol] + Na+ [cytosol]
   Genes: SLC6A15 or SLC1A5 or SLC38A1 or SLC1A4 or SLC38A2 or SLC38A4 or SLC6A19
   Evidence: PMID 12845534, 10823827, 11452978, 15632147

121. transport of alanine and glutamine (cytosol to extracellular)
   alanine [cytosol] + glutamine [extracellular] + Na+ [extracellular] → alanine [extracellular] + glutamine [cytosol] + Na+ [cytosol]
   Genes: SLC1A5
   Evidence: PMID 14770309, 14770310

122. transport of alanine (cytosol to extracellular)
   alanine [extracellular] + H+ [cytosol] + 2 Na+ [extracellular] → alanine [cytosol] + H+ [extracellular] + 2 Na+ [cytosol]
   Genes: SLC38A5 or SLC38A3

123. transport of alanine and serine (cytosol to extracellular)
   alanine [cytosol] + Na+ [extracellular] + serine [extracellular] → alanine [extracellular] + Na+ [cytosol] + serine [cytosol]
   Genes: SLC1A5 or SLC1A4
   Evidence: PMID 14770309, 14770310

124. transport of alanine and glutamine (cytosol to extracellular)
   alanine [extracellular] + glutamine [cytosol] + Na+ [extracellular] → alanine [cytosol] + glutamine [extracellular] + Na+ [cytosol]
   Genes: SLC7A6 or SLC1A5
   Evidence: PMID 14770309, 14770310

125. transport of alanine and cysteine (cytosol to extracellular)
   alanine [cytosol] + cysteine [extracellular] + Na+ [extracellular] → alanine [extracellular] + cysteine [cytosol] + Na+ [cytosol]
   Genes: SLC1A4
   Evidence: PMID 14770309, 14770310

126. transport of alanine and serine (cytosol to extracellular)
   alanine [extracellular] + Na+ [extracellular] + serine [cytosol] → alanine [cytosol] + Na+ [cytosol] + serine [extracellular]
   Genes: SLC1A5 or SLC1A4
   Evidence: PMID 14770309, 14770310

127. transport of alanine and asparagine (cytosol to extracellular)
   alanine [cytosol] + asparagine [extracellular] + Na+ [extracellular] → alanine [extracellular] + asparagine [cytosol] + Na+ [cytosol]
   Genes: SLC1A5
   Evidence: PMID 14770309, 14770310

128. transport of alanine and cysteine (cytosol to extracellular)
   alanine [extracellular] + cysteine [cytosol] + Na+ [extracellular] → alanine [cytosol] + cysteine [extracellular] + Na+ [cytosol]
   Genes: SLC1A5 or SLC1A4
   Evidence: PMID 14770309, 14770310

129. transport of alanine and threonine (cytosol to extracellular)
   alanine [cytosol] + Na+ [extracellular] + threonine [extracellular] → alanine [extracellular] + Na+ [cytosol] + threonine [cytosol]
   Genes: SLC1A5 or SLC1A4
   Evidence: PMID 14770309, 14770310

130. transport of alanine and asparagine (cytosol to extracellular)
   alanine [extracellular] + asparagine [cytosol] + Na+ [extracellular] → alanine [cytosol] + asparagine [extracellular] + Na+ [cytosol]
   Genes: SLC1A5
   Evidence: PMID 14770309, 14770310

131. Transport of L-Cystine (L-Alanine antiport) by B0, +At Transporter
   alanine [cytosol] + cystine [extracellular] → alanine [extracellular] + cystine [cytosol]
   Genes: SLC7A9 and SLC3A1
   Evidence: PMID 10958334, 19184091, 18195088, 11546643

132. transport of alanine and threonine (cytosol to extracellular)
   alanine [extracellular] + Na+ [extracellular] + threonine [cytosol] → alanine [cytosol] + Na+ [cytosol] + threonine [extracellular]
   Genes: SLC7A6 or SLC1A5 or SLC1A4
   Evidence: PMID 14770309, 14770310

133. transport of threonine (cytosol to extracellular)
   Na+ [extracellular] + threonine [extracellular] → Na+ [cytosol] + threonine [cytosol]
   Genes: SLC6A15 or SLC38A1 or SLC38A2 or SLC38A4
   Evidence: PMID 12845534, 10823827, 11452978, 15632147

134. transport of glycine and threonine (cytosol to extracellular)
   glycine [cytosol] + threonine [extracellular] ⇌ glycine [extracellular] + threonine [cytosol]
   Genes: SLC7A5 or SLC7A10 or SLC3A2
   Evidence: PMID 14770309, 14770310

135. transport of glycine (cytosol to extracellular)
   glycine [extracellular] + Na+ [extracellular] → glycine [cytosol] + Na+ [cytosol]
   Genes: SLC38A1 or SLC38A2 or SLC38A4 or SLC6A19
   Evidence: PMID 12845534, 10823827, 11452978, 15632147

136. transport of glycine and serine (cytosol to extracellular)
   glycine [cytosol] + serine [extracellular] ⇌ glycine [extracellular] + serine [cytosol]
   Genes: SLC7A5 or SLC7A10 or SLC3A2
   Evidence: PMID 14770309, 14770310

137. transport of cysteine and glycine (cytosol to extracellular)
   cysteine [cytosol] + glycine [extracellular] ⇌ cysteine [extracellular] + glycine [cytosol]
   Genes: (SLC7A8 and SLC3A2) or SLC7A5
   Evidence: PMID 14770309, 14770310

138. transport of cysteine (cytosol to extracellular)
   cysteine [extracellular] → cysteine [cytosol]
   Genes: (SLC7A8 and SLC3A2) or SLC7A5 or SLC7A10 or SLC43A1 or SLC7A7 or SLC7A3
   Evidence: PMID 12930836, 16288981, 911815, 10049700, 10574970, 11389679, 11557028, 11564694, 12824232, 14574404

139. transport of cysteine and glutamine (cytosol to extracellular)
   cysteine [cytosol] + glutamine [extracellular] ⇌ cysteine [extracellular] + glutamine [cytosol]
   Genes: (SLC7A10 and SLC3A2) or (SLC7A5 and SLC3A2)
   Evidence: PMID 14770309, 14770310

140. transport of cysteine and glutamine (cytosol to extracellular)
   cysteine [extracellular] + glutamine [cytosol] + Na+ [extracellular] → cysteine [cytosol] + glutamine [extracellular] + Na+ [cytosol]
   Genes: SLC7A6 or SLC1A5 or SLC1A4
   Evidence: PMID 14770309, 14770310

141. transport of cysteine and glutamine (cytosol to extracellular)
   cysteine [cytosol] + glutamine [extracellular] + Na+ [extracellular] → cysteine [extracellular] + glutamine [cytosol] + Na+ [cytosol]
   Genes: SLC7A6 or SLC1A5
   Evidence: PMID 14770309, 14770310

142. transport of cysteine and serine (cytosol to extracellular)
   cysteine [extracellular] + Na+ [extracellular] + serine [cytosol] → cysteine [cytosol] + Na+ [cytosol] + serine [extracellular]
   Genes: SLC1A5 or SLC1A4
   Evidence: PMID 14770309, 14770310

143. transport of cysteine and serine (cytosol to extracellular)
   cysteine [cytosol] + Na+ [extracellular] + serine [extracellular] → cysteine [extracellular] + Na+ [cytosol] + serine [cytosol]
   Genes: SLC7A6 or SLC1A5 or SLC1A4
   Evidence: PMID 14770309, 14770310

144. transport of asparagine and cysteine (cytosol to extracellular)
   asparagine [cytosol] + cysteine [extracellular] + Na+ [extracellular] → asparagine [extracellular] + cysteine [cytosol] + Na+ [cytosol]
   Genes: SLC1A5 or SLC1A4
   Evidence: PMID 14770309, 14770310

145. transport of asparagine (cytosol to extracellular)
   asparagine [extracellular] + Na+ [extracellular] → asparagine [cytosol] + Na+ [cytosol]
   Genes: SLC6A15 or SLC38A1 or SLC38A2 or SLC38A4
   Evidence: PMID 12845534, 10823827, 11452978, 15632147

146. transport of asparagine and glutamine (cytosol to extracellular)
   asparagine [cytosol] + glutamine [extracellular] + Na+ [extracellular] → asparagine [extracellular] + glutamine [cytosol] + Na+ [cytosol]
   Genes: SLC1A5
   Evidence: PMID 14770309, 14770310

147. transport of asparagine (cytosol to extracellular)
   asparagine [extracellular] + H+ [cytosol] + 2 Na+ [extracellular] → asparagine [cytosol] + H+ [extracellular] + 2 Na+ [cytosol]
   Genes: SLC38A5 or SLC38A3

148. transport of asparagine and serine (cytosol to extracellular)
   asparagine [cytosol] + Na+ [extracellular] + serine [extracellular] → asparagine [extracellular] + Na+ [cytosol] + serine [cytosol]
   Genes: SLC1A5
   Evidence: PMID 14770309, 14770310

149. transport of asparagine and glutamine (cytosol to extracellular)
   asparagine [extracellular] + glutamine [cytosol] + Na+ [extracellular] → asparagine [cytosol] + glutamine [extracellular] + Na+ [cytosol]
   Genes: SLC1A5
   Evidence: PMID 14770309, 14770310

150. transport of asparagine and threonine (cytosol to extracellular)
   asparagine [cytosol] + Na+ [extracellular] + threonine [extracellular] → asparagine [extracellular] + Na+ [cytosol] + threonine [cytosol]
   Genes: SLC1A5
   Evidence: PMID 14770309, 14770310

151. transport of asparagine and serine (cytosol to extracellular)
   asparagine [extracellular] + Na+ [extracellular] + serine [cytosol] → asparagine [cytosol] + Na+ [cytosol] + serine [extracellular]
   Genes: SLC7A6 or SLC1A5
   Evidence: PMID 14770309, 14770310

152. transport of glutamine and serine (cytosol to extracellular)
   glutamine [cytosol] + serine [extracellular] ⇌ glutamine [extracellular] + serine [cytosol]
   Genes: SLC7A5 or SLC7A10 or SLC3A2
   Evidence: PMID 14770309, 14770310

153. transport of glutamine (cytosol to extracellular)
   glutamine [extracellular] + Na+ [extracellular] → glutamine [cytosol] + Na+ [cytosol]
   Genes: SLC6A15 or SLC1A5 or SLC38A1 or SLC38A2 or SLC38A4 or SLC6A19
   Evidence: PMID 12845534, 10823827, 11452978, 15632147

154. transport of glutamine and threonine (cytosol to extracellular)
   glutamine [cytosol] + threonine [extracellular] ⇌ glutamine [extracellular] + threonine [cytosol]
   Genes: SLC7A5 or SLC7A10 or SLC3A2
   Evidence: PMID 14770309, 14770310

155. transport of glutamine and serine (cytosol to extracellular)
   glutamine [extracellular] + Na+ [extracellular] + serine [cytosol] → glutamine [cytosol] + Na+ [cytosol] + serine [extracellular]
   Genes: SLC7A6 or SLC1A5
   Evidence: PMID 14770309, 14770310

156. transport of glutamine and serine (cytosol to extracellular)
   glutamine [cytosol] + Na+ [extracellular] + serine [extracellular] → glutamine [extracellular] + Na+ [cytosol] + serine [cytosol]
   Genes: SLC1A5
   Evidence: PMID 14770309, 14770310

157. transport of glutamine and threonine (cytosol to extracellular)
   glutamine [extracellular] + Na+ [extracellular] + threonine [cytosol] → glutamine [cytosol] + Na+ [cytosol] + threonine [extracellular]
   Genes: SLC7A6 or SLC1A5
   Evidence: PMID 14770309, 14770310

158. transport of glutamine and threonine (cytosol to extracellular)
   glutamine [cytosol] + Na+ [extracellular] + threonine [extracellular] → glutamine [extracellular] + Na+ [cytosol] + threonine [cytosol]
   Genes: SLC7A6 or SLC1A5
   Evidence: PMID 14770309, 14770310

159. transport of glutamine (cytosol to extracellular)
   glutamine [extracellular] + H+ [cytosol] + Na+ [extracellular] ⇌ glutamine [cytosol] + H+ [extracellular] + Na+ [cytosol]
   Genes: SLC38A5 or SLC38A3
   Evidence: PMID 12845534

160. transport of D-alanine and glutamine (cytosol to extracellular)
   D-alanine [cytosol] + glutamine [extracellular] ⇌ D-alanine [extracellular] + glutamine [cytosol]
   Genes: SLC7A10 and SLC3A2

161. transport of D-alanine and glycine (cytosol to extracellular)
   D-alanine [cytosol] + glycine [extracellular] ⇌ D-alanine [extracellular] + glycine [cytosol]
   Genes: SLC7A10 and SLC3A2

162. transport of glycine (cytosol to extracellular)
   ATP [cytosol] + 3 glycine [cytosol] + H2O [cytosol] → ADP [cytosol] + 3 glycine [extracellular] + H+ [cytosol] + Pi [cytosol]
   Genes: SLC32A1

163. transport of glycine (cytosol to extracellular)
   glycine [extracellular] + H+ [extracellular] → glycine [cytosol] + H+ [cytosol]
   Genes: SLC36A1 or SLC36A3 or SLC36A2
   Evidence: PMID 12748860

164. transport of D-serine and glycine (cytosol to extracellular)
   D-serine [cytosol] + glycine [extracellular] ⇌ D-serine [extracellular] + glycine [cytosol]
   Genes: SLC7A10 and SLC3A2

165. transport of D-serine and glutamine (cytosol to extracellular)
   D-serine [cytosol] + glutamine [extracellular] ⇌ D-serine [extracellular] + glutamine [cytosol]
   Genes: SLC7A10 and SLC3A2

166. Transport of L-Glutamine by Atb0 Transporter
   chloride [extracellular] + glutamine [extracellular] + 2 Na+ [extracellular] → chloride [cytosol] + glutamine [cytosol] + 2 Na+ [cytosol]
   Genes: SLC6A14
   Evidence: PMID 18195088

167. Transport of Glutamine by Y+Lat1 Or Y+Lat2 with Symporter of H
   arginine [cytosol] + glutamine [extracellular] + H+ [extracellular] → arginine [extracellular] + glutamine [cytosol] + H+ [cytosol]
   Genes: (SLC7A6 and SLC3A2) or (SLC7A7 and SLC3A2)
   Evidence: PMID 11546643, 18195088

168. transport of arginine (cytosol to extracellular)
   arginine [extracellular] → arginine [cytosol]
   Genes: SLC7A2 or SLC38A4 or SLC7A1 or SLC7A3
   Evidence: PMID 17466261, 7718542, 10049700, 10072483, 10391915, 10574970, 11004451, 11311135, 11389679, 11557028, 11564694, 11742812, 11827462, 12117417, 12824232, 14574404, 14770310, 7690540, 9751058, 9759917, 12883891, 16288981, 1904693, 4424190, 6432599, 9868191, 15465786, 16082501